zeta_proteobacterium_SCGC_AB-137-I08_SEED_model (sandialabs/RetSynth): Starch and sucrose metabolism
Organism: an organism or community that the file does not name
5 reactions and 3 genes.
The model file names no subsystems; reactions are grouped by the subsystem or pathway that their identifiers have in BiGG, VMH, KEGG or MetaCyc, so a group may be only a fragment of its pathway.

1. Amylomaltase (maltotriose) (rxn08126_c0), EC 2.4.1.25
   Maltose + Amylotriose ⇌ D-Glucose + Maltotetraose  (cytosol_0)
   Genes: kb|g.29778.CDS.928

2. Amylomaltase (maltotetraose) (rxn08127_c0), EC 2.4.1.25
   Maltose + Maltotetraose ⇌ D-Glucose + Maltopentaose  (cytosol_0)
   Genes: kb|g.29778.CDS.928

3. Amylomaltase (maltopentaose) (rxn08128_c0), EC 2.4.1.25
   Maltose + Maltopentaose ⇌ D-Glucose + Maltohexaose  (cytosol_0)
   Genes: kb|g.29778.CDS.928

4. CTP:D-glucose-1-phosphate cytidylyltransferase (rxn00702_c0), EC 2.7.7.33
   Glucose-1-phosphate + CTP ⇌ PPi + CDP-glucose  (cytosol_0)
   Genes: kb|g.29778.CDS.193

5. ATP:alpha-D-glucose-1-phosphate adenyltransferase (rxn00695_c0), EC 2.7.7.27
   ATP + Glucose-1-phosphate ⇌ ADPglucose + PPi  (cytosol_0)
   Genes: kb|g.29778.CDS.146 and unknown gene